One subsystem of ecoli_k12_genome (kshitijtandon/fisabio-gapseq-workshop), a genome-scale metabolic model of an organism or community that the file does not name: 7 reactions and 5 genes.

reaction | equation | compartment | EC | gene rule | PMID
diphosphate phosphohydrolase | H2O + PPi → 2 Phosphate + H+ | cytosol | 3.6.1.1 | NP_418647.1 | -
Triphosphate phosphohydrolase | H2O + Triphosphate → PPi + Phosphate + H+ | cytosol | 3.6.1.1 | NP_418647.1 | -
ATP:ribose-1,5-bisphosphate phosphotransferase | ATP + Ribose 1,5-bisphosphate ⇌ H+ + ADP + PRPP | cytosol | 2.7.4.23 | NP_418518.1 | -
AMP:diphosphate phospho-D-ribosyltransferase | Adenine + PRPP → PPi + H+ + AMP | cytosol | 2.4.2.7 | NP_414667.4 or NP_415002.1 | -
GMP:diphosphate 5-phospho-alpha-D-ribosyltransferase | PRPP + Guanine → PPi + H+ + GMP | cytosol | 2.4.2.22 | NP_414667.4 or NP_414773.1 or NP_415002.1 | -
1-(5'-Phosphoribosyl)-5-amino-4-imidazolecarboxamide:pyrophosphate phosphoribosyltransferase | PRPP + 5-Amino-4-imidazolecarboxyamide → PPi + H+ + AICAR | cytosol | 2.4.2.7 | NP_415002.1 | -
adenine phosphoribosyltransferase | PPi + H+ + AICAR ⇌ PRPP + C04051 | cytosol | 2.4.2.7 | NP_415002.1 | -

Subsystem: (aminomethyl)phosphonate degradation